Galactose Degradation/Leloir Pathway (SMP0426169)

Organism: Bacteroides fragilis YCH46
Category: Metabolite Pathway / Metabolic
Propagated by homology from SMP0000903

Summary:
The degradation of galactose, also known as Leloir pathway, requires 3 main enzymes once Beta-D-galactose has been converted to galactose through an Aldose-1-epimerase. These are: galactokinase , galactose-1-phosphate uridylyltransferase and UDP-glucose 4-epimerase. Beta-D-galactose can be uptaken from the environment through a galactose proton symporter. It can also be produced by lactose degradation involving a lactose permease to uptake lactose from the environment and a beta-galactosidase to turn lactose into Beta-D-galactose. Galactose is degraded through the following process: Beta-D-galactose is introduced into the cytoplasm through a galactose proton symporter, or it can be synthesized from an alpha lactose that is introduced into the cytoplasm through a lactose permease. Alpha lactose interacts with water through a beta-galactosidase resulting in a beta-D-glucose and beta-D-galactose. Beta-D-galactose is isomerized into D-galactose. D-Galactose undergoes phosphorylation through a galactokinase, hence producing galactose 1 phosphate. On the other side of the pathway, a gluose-1-phosphate (product of the interaction of alpha-D-glucose 6-phosphate with a phosphoglucomutase resulting in a alpha-D-glucose-1-phosphate, an isomer of Glucose 1-phosphate, or an isomer of Beta-D-glucose 1-phosphate) interacts with UTP and a hydrogen ion in order to produce a uridine diphosphate glucose. This is followed by the interaction of galactose-1-phosphate with an established amount of uridine diphosphate glucose through a galactose-1-phosphate uridylyltransferase, which in turn output a glucose-1-phosphate and a uridine diphosphate galactose. The glucose -1-phosphate is transformed into a uridine diphosphate glucose through UTP--glucose-1-phosphate uridylyltransferase. The product, uridine diphosphate glucose, can undergo a reversible reaction in which it can be turned into uridine diphosphategalactose through an UDP-glucose 4-epimerase, and so the cycle can keep going as long as more lactose or galactose is imported into the cell.